Path2Models BMID000000141267: Riboflavin metabolism
Organism: Hydrogenobacter thermophilus (strain DSM 6534 / IAM 12695 / TK-6)
10 reactions and 11 genes.
The model assigns no subsystems; reactions are grouped by the KEGG pathway of their KEGG reaction, so a group may be only a fragment of its pathway. Arrows are two-way because the pipeline did not curate directions.

reaction | equation | compartment | EC | gene rule | PMID
ATP:FMN adenylyltransferase | H(+) + ATP + flavin mononucleotide <-> diphosphate(3-) + FAD | intracellular | 2.7.7.2 | HTH_0344 | -
GTP 7,8-8,9-dihydrolase (diphosphate-forming) | 3 H2O + GTP <-> 2 H(+) + diphosphate(3-) + formate + 2,5-diamino-4-hydroxy-6-(5-phosphonatoribosylamino)pyrimidine(3-) | intracellular | 3.5.4.25 | HTH_1083 or MetaCyc_GC72_868_MONOMER | -
2,5-Diamino-6-hydroxy-4-(5-phosphoribosylamino)-pyrimidine 2-aminohydrolase | H(+) + H2O + 2,5-diamino-4-hydroxy-6-(5-phosphonatoribosylamino)pyrimidine(3-) <-> NH4(+) + 5-amino-6-(5-phospho-D-ribosylamino)uracil | intracellular | 3.5.4.26 | HTH_0980 or MetaCyc_GC72_1953_MONOMER | -
5-amino-6-(5-phosphoribitylamino)uracil:NADP+ 1'-oxidoreductase | H(+) + 5-amino-6-(5-phospho-D-ribosylamino)uracil + NADPH <-> 5-amino-6-(5-phospho-D-ribitylamino)uracil + NADP(+) | intracellular | 1.1.1.193 | HTH_0980 or HTH_1632 | -
R07280 | 5-amino-6-(D-ribitylamino)uracil + phosphate <-> 5-amino-6-(5-phospho-D-ribitylamino)uracil + H2O | intracellular | 3.1.3.- | - | -
D-ribulose 5-phosphate formate-lyase (L-3,4-dihydroxybutan-2-one 4-phosphate-forming) | H(+) + 1-deoxy-L-glycero-tetrulose 4-phosphate + formate <-> D-ribulose 5-phosphate(2-) | intracellular | 4.1.99.12 | HTH_1083 | -
ATP:riboflavin 5'-phosphotransferase | H(+) + flavin mononucleotide + ADP <-> riboflavin + ATP | intracellular | 2.7.1.26 | HTH_0344 or MetaCyc_GC72_1954_MONOMER | -
6,7-Dimethyl-8-(1-D-ribityl)lumazine:6,7-dimethyl-8-(1-D-ribityl)lumazine 2,3-butanediyltransferase | H(+) + riboflavin + 5-amino-6-(D-ribitylamino)uracil <-> H(+) + 2 6,7-dimethyl-8-(1-D-ribityl)lumazine | intracellular | 2.5.1.9 | HTH_0369 or MetaCyc_GC72_1951_MONOMER | -
5-amino-6-(D-ribitylamino)uracil butanedionetransferase | H(+) + 6,7-dimethyl-8-(1-D-ribityl)lumazine + 2 H2O + phosphate <-> H(+) + 1-deoxy-L-glycero-tetrulose 4-phosphate + 5-amino-6-(D-ribitylamino)uracil | intracellular | 2.5.1.78, 2.5.1.9 | HTH_0648 or MetaCyc_GC72_1955_MONOMER | -
CTP:riboflavin 5'-phosphotransferase | H(+) + CDP + flavin mononucleotide <-> riboflavin + CTP(3-) | intracellular | 2.7.1.161 | HTH_0344 | -